One subsystem of AGORA2 Salmonella enterica subsp enterica serovar Montevideo str 531954, a genome-scale metabolic model of Salmonella enterica subsp enterica serovar Montevideo str 531954, version 2.01: 6 reactions and 14 genes.

reaction | equation | compartment | EC | gene rule | PMID
Oxaloacetate Decarboxylase | H+ + Oxaloacetate → CO2 + Pyruvate | cytosol | 1.1.1.38, 1.1.1.40, 4.1.1.-, 4.1.1.3 | (SEEM954_RS22830 or SEEM954_RS35520) or SEEM954_RS35515 or SEEM954_RS32685 | -
Propanoate:CoA ligase (AMP-forming) irreversible | ATP + H+ + Propionate → Propinol adenylate + Diphosphate | cytosol | - | WP_000083873.1 or SEEM954_RS27015 | -
Propinol Adenylate:Coa Ligase (AMP-Forming) Ec:6.2.1.17 Ec:6.2.1.1 | Propinol adenylate + CoA ⇌ AMP + H+ + Propanoyl-CoA | cytosol | 6.2.1.17 | WP_000083873.1 or SEEM954_RS27015 | -
ATP:(R)-Glycerate 3-Phosphotransferase Ec:2.7.1.31 | ATP + D-glycerate → 3-Phospho-D-glycerate + ADP + H+ | cytosol | 2.7.1.31 | (WP_000706486.1 or WP_000000800.1 or SEEM954_RS39410 or SEEM954_RS40990) or (SEEM954_RS39110 or WP_000789740.1 or SEEM954_RS33485) | -
Isocitrate:NADP+ Oxidoreductase (Decarboxylating) Ec:1.1.1.42 | Isocitrate + NADP+ ⇌ oxalatosuccinate(3-) + H+ + NADPH | cytosol | 1.1.1.42 | SEEM954_RS32375 | -
Oxalosuccinate:NADP+ Oxidoreductase (Decarboxylating) Ec:1.1.1.42 | oxalatosuccinate(3-) + H+ → 2-Oxoglutarate + CO2 | cytosol | 1.1.1.42 | SEEM954_RS32375 | -

Subsystem: Unassigned